Cardiolipin Biosynthesis CL(i-13:0/i-12:0/i-24:0/a-17:0)[rac] (SMP0376887)

Organism: Homo sapiens
Category: Metabolite Pathway / Metabolic

Summary:
Cardiolipin (CL) is an important component of the inner mitochondrial membrane where it constitutes about 20% of the total lipid composition. It is essential for the optimal function of numerous enzymes that are involved in mitochondrial energy metabolism (Wikipedia). Cardiolipin biosynthesis occurs mainly in the mitochondria, but there also exists an alternative synthesis route for CDP-diacylglycerol that takes place in the endoplasmic reticulum. This second route may supplement this pathway. All membrane-localized enzymes are coloured dark green in the image. First, dihydroxyacetone phosphate (or glycerone phosphate) from glycolysis is used by the cytosolic enzyme glycerol-3-phosphate dehydrogenase [NAD(+)] to synthesize sn-glycerol 3-phosphate. Second, the mitochondrial outer membrane enzyme glycerol-3-phosphate acyltransferase esterifies an acyl-group to the sn-1 position of sn-glycerol 3-phosphate to form 1-acyl-sn-glycerol 3-phosphate (lysophosphatidic acid or LPA). Third, the enzyme 1-acyl-sn-glycerol-3-phosphate acyltransferase converts LPA into phosphatidic acid (PA or 1,2-diacyl-sn-glycerol 3-phosphate) by esterifying an acyl-group to the sn-2 position of the glycerol backbone. PA is then transferred to the inner mitochondrial membrane to continue cardiolipin synthesis. Fourth, magnesium-dependent phosphatidate cytidylyltransferase catalyzes the conversion of PA into CDP-diacylglycerol. Fifth, CDP-diacylglycerol--glycerol-3-phosphate 3-phosphatidyltransferase synthesizes phosphatidylglycerophosphate (PGP). Sixth, phosphatidylglycerophosphatase and protein-tyrosine phosphatase dephosphorylates PGP to form phosphatidylglycerol (PG). Last, cardiolipin synthase catalyzes the synthesis of cardiolipin by transferring a phosphatidyl group from a second CDP-diacylglycerol to PG. It requires a divalent metal cation cofactor.

References:
PMID 16678169, PMID 21173190, PMID 22409430, PMID 16460752, PMID 24549054, PMID 7772607, PMID 14702039, PMID 17974005